L_lactis_3A (DriesClose/Validation-PaRMMoSaHN): L-glutamine biosynthesis III
Organism: an organism or community that the file does not name
17 reactions and 5 genes.

1. acetyl-CoA:oxaloacetate C-acetyltransferase (thioester-hydrolysing) (rxn00256_c0), EC 2.3.3.3, 2.3.3.16, 2.3.3.1, 4.1.3.7
   H2O + Acetyl-CoA + Oxaloacetate => H+ + CoA + Citrate  (cytosol)
   Genes: EABAIN_03345

2. citrate hydroxymutase (rxn00973_c0), EC 4.2.1.3, 4.2.1.4
   Citrate <=> Isocitrate  (cytosol)
   Genes: EABAIN_03350

3. Isocitrate:NADP+ oxidoreductase (decarboxylating) (rxn00198_c0), EC 1.1.1.42
   NADP + Isocitrate => CO2 + 2-Oxoglutarate + NADPH  (cytosol)
   Genes: EABAIN_03355

4. L-Glutamate:ferredoxin oxidoreductase (transaminating) (rxn05760_c0), EC 1.4.7.1
   2 H+ + 2-Oxoglutarate + L-Glutamine + 2 Reducedferredoxin => 2 L-Glutamate + 2 Oxidizedferredoxin  (cytosol)
   Genes: EABAIN_06910

5. Isocitrate:NAD+ oxidoreductase (decarboxylating) (rxn00505_c0), EC 1.1.1.87, 1.1.1.286
   NAD + Isocitrate => CO2 + NADH + 2-Oxoglutarate  (cytosol)
   Genes: EABAIN_03355 or EABAIN_06450

6. Isocitrate:NADP+ oxidoreductase (decarboxylating) (rxn01387_c0), EC 1.1.1.42
   NADP + Isocitrate <=> H+ + NADPH + Oxalosuccinate  (cytosol)
   Genes: EABAIN_03355

7. oxalosuccinate carboxy-lyase (2-oxoglutarate-forming) (rxn00199_c0), EC 1.1.1.42
   H+ + Oxalosuccinate => CO2 + 2-Oxoglutarate  (cytosol)
   Genes: EABAIN_03355

8. Isocitrate:NADP+ oxidoreductase (rxn15278_c0), EC 1.1.1.42
   NADP + D-threo-Isocitric acid <=> H+ + NADPH + Oxalosuccinate  (cytosol)
   Genes: EABAIN_03355

9. Isocitrate:NADP+ oxidoreductase (rxn15279_c0), EC 1.1.1.42
   NADP + D-erythro-Isocitric acid <=> H+ + NADPH + Oxalosuccinate  (cytosol)
   Genes: EABAIN_03355

10. isocitrate hydro-lyase (cis-aconitate-forming) (rxn01388_c0), EC 4.2.1.3, 4.2.1.4
   Isocitrate <=> H2O + cis-Aconitate  (cytosol)
   Genes: EABAIN_03350

11. citrate hydro-lyase (cis-aconitate-forming) (rxn00974_c0), EC 4.2.1.3, 4.2.1.4
   Citrate <=> H2O + cis-Aconitate  (cytosol)
   Genes: EABAIN_03350

12. isocitrate hydro-lyase (cis-aconitate-forming) (rxn15280_c0), EC 4.2.1.3, 4.2.1.4
   D-threo-Isocitric acid <=> H2O + cis-Aconitate  (cytosol)
   Genes: EABAIN_03350

13. isocitrate hydro-lyase (cis-aconitate-forming) (rxn15281_c0), EC 4.2.1.3, 4.2.1.4
   D-erythro-Isocitric acid <=> H2O + cis-Aconitate  (cytosol)
   Genes: EABAIN_03350

14. citrate hydroxymutase (rxn15171_c0), EC 4.2.1.3, 4.2.1.4
   Citrate <=> D-threo-Isocitric acid  (cytosol)
   Genes: EABAIN_03350

15. Isocitrate:NADP+ oxidoreductase (decarboxylating) (rxn15022_c0), EC 1.1.1.42
   NADP + D-threo-Isocitric acid => CO2 + 2-Oxoglutarate + NADPH  (cytosol)
   Genes: EABAIN_03355

16. citrate hydroxymutase (rxn15172_c0), EC 4.2.1.3, 4.2.1.4
   Citrate <=> D-erythro-Isocitric acid  (cytosol)
   Genes: EABAIN_03350

17. Isocitrate:NADP+ oxidoreductase (decarboxylating) (rxn15023_c0), EC 1.1.1.42
   NADP + D-erythro-Isocitric acid => CO2 + 2-Oxoglutarate + NADPH  (cytosol)
   Genes: EABAIN_03355

Genes: EABAIN_03355, EABAIN_03345, EABAIN_06450, EABAIN_03350, EABAIN_06910